# De Novo Triacylglycerol Biosynthesis TG(20:3(8Z,11Z,14Z)/22:6(4Z,7Z,10Z,13Z,16Z,19Z)/22:6(4Z,7Z,10Z,13Z,16Z,19Z)) (SMP0068034, PW069044)

Organism: Mus musculus
Category: Metabolic
Propagated by homology from PW036142

## Description
A triglyceride (TG, triacylglycerol, TAG, or triacylglyceride) is an ester derived from glycerol and three fatty acids. Triglycerides are the main constituents of body fat in humans and other animals, as well as vegetable fat. They are also present in the blood to enable the bidirectional transference of adipose fat and blood glucose from the liver, and are a major component of human skin oils (Wikipedia). De novo biosynthesis of triglycerides is also known as the phosphatidic acid pathway, and it is mainly associated with the liver and adipose tissue. All membrane-localized enzymes are coloured dark green in the image. First, dihydroxyacetone phosphate (or glycerone phosphate) from glycolysis is used by the cytosolic enzyme glycerol-3-phosphate dehydrogenase [NAD(+)] to synthesize sn-glycerol 3-phosphate. Second, the mitochondrial outer membrane enzyme glycerol-3-phosphate acyltransferase esterifies an acyl-group to the sn-1 position of sn-glycerol 3-phosphate to form 1-acyl-sn-glycerol 3-phosphate (lysophosphatidic acid or LPA). The next three steps are localized to the endoplasmic reticulum membrane. The enzyme 1-acyl-sn-glycerol-3-phosphate acyltransferase converts LPA into phosphatidic acid (1,2-diacyl-sn-glycerol 3-phosphate) by esterifying an acyl-group to the sn-2 position of the glycerol backbone. Next, magnesium-dependent phosphatidate phosphatase catalyzes the conversion of phosphatidic acid into diacylglycerol. Last, the enzyme diacylglycerol O-acyltransferase synthesizes triacylglycerol from diacylglycerol and a fatty acyl-CoA.

## Reactions
1. NADH + Dihydroxyacetone phosphate + Hydrogen Ion => NAD + Glycerol 3-phosphate; catalyst: Glycerol-3-phosphate dehydrogenase [NAD(+)], cytoplasmic (Gpd1)
2. Dihomo-gamma-Linolenoyl-CoA + Glycerol 3-phosphate => Coenzyme A + LPA(20:3(8Z,11Z,14Z)/0:0); catalyst: Glycerol-3-phosphate acyltransferase 1, mitochondrial (Gpam)
3. Transport: LPA(20:3(8Z,11Z,14Z)/0:0) [Mitochondrial Outer Membrane] => LPA(20:3(8Z,11Z,14Z)/0:0) [Endoplasmic Reticulum Membrane]
4. Docosahexaenoyl-CoA + LPA(20:3(8Z,11Z,14Z)/0:0) => Coenzyme A + PA(20:3(8Z,11Z,14Z)/22:6(4Z,7Z,10Z,13Z,16Z,19Z)); catalyst: 1-acyl-sn-glycerol-3-phosphate acyltransferase beta (Agpat2)
5. Water + PA(20:3(8Z,11Z,14Z)/22:6(4Z,7Z,10Z,13Z,16Z,19Z)) => DG(20:3(8Z,11Z,14Z)/22:6(4Z,7Z,10Z,13Z,16Z,19Z)/0:0) + Phosphate; catalyst: Phosphatidate phosphatase LPIN1 (Lpin1)
6. Docosahexaenoyl-CoA + DG(20:3(8Z,11Z,14Z)/22:6(4Z,7Z,10Z,13Z,16Z,19Z)/0:0) => Coenzyme A + TG(20:3(8Z,11Z,14Z)/22:6(4Z,7Z,10Z,13Z,16Z,19Z)/22:6(4Z,7Z,10Z,13Z,16Z,19Z)); catalyst: Diacylglycerol O-acyltransferase 1 (Dgat1)

## Linked pathways
Glycolysis via Dihydroxyacetone phosphate

## Proteins
Diacylglycerol O-acyltransferase 1 (Dgat1, Q9Z2A7); Glycerol-3-phosphate acyltransferase 1, mitochondrial (Gpam, Q61586); Phosphatidate phosphatase LPIN1 (Lpin1, Q91ZP3); 1-acyl-sn-glycerol-3-phosphate acyltransferase beta (Agpat2, Q8K3K7); Glycerol-3-phosphate dehydrogenase [NAD(+)], cytoplasmic (Gpd1, P13707)

## Metabolites
Coenzyme A; DG(20:3(8Z,11Z,14Z)/22:6(4Z,7Z,10Z,13Z,16Z,19Z)/0:0); Dihomo-gamma-Linolenoyl-CoA; Dihydroxyacetone phosphate; Docosahexaenoyl-CoA; Glycerol 3-phosphate; Hydrogen Ion; LPA(20:3(8Z,11Z,14Z)/0:0); NAD; NADH; PA(20:3(8Z,11Z,14Z)/22:6(4Z,7Z,10Z,13Z,16Z,19Z)); Phosphate; TG(20:3(8Z,11Z,14Z)/22:6(4Z,7Z,10Z,13Z,16Z,19Z)/22:6(4Z,7Z,10Z,13Z,16Z,19Z)); Water

## References
PMID 8944226